One subsystem of filtered-Reactions.tbl (DriesClose/Validation-PaRMMoSaHN), a genome-scale metabolic model of an organism or community that the file does not name: 5 reactions and 1 gene.

reaction | equation | compartment | EC | gene rule | PMID
acyl-CoA oxidase (octadecanoyl-CoA), peroxisomal | H+ + O2 + strcoa → H2O2 + (2E)-Octadecenoyl-CoA | cytosol | 1.3.3.6 | BPNJPA_01080 | -
acyl-CoA oxidase (hexadecanoyl-CoA), peroxisomal | O2 + Palmitoyl-CoA → H2O2 + (2E)-Hexadecenoyl-CoA | cytosol | 1.3.3.6 | BPNJPA_01080 | -
acyl-CoA oxidase | O2 + Myristoyl-CoA → H2O2 + (2E)-Tetradecenoyl-CoA | cytosol | 1.3.3.6 | BPNJPA_01080 | -
acyl-CoA oxidase (dodecanoyl-CoA), peroxisomal | O2 + Lauroyl-CoA → H2O2 + (2E)-Dodecenoyl-CoA | cytosol | 1.3.3.6 | BPNJPA_01080 | -
acyl-CoA oxidase (decanoyl-CoA), peroxisomal | O2 + Decanoyl-CoA → H2O2 + (2E)-Decenoyl-CoA | cytosol | 1.3.3.6 | BPNJPA_01080 | -

Subsystem: fatty acid beta-oxidation VI (peroxisome)